# Cardiolipin Biosynthesis CL(16:0/18:1(9Z)/18:4(6Z,9Z,12Z,15Z)/18:1(9Z)) (SMP0206243)

Organism: Homo sapiens
Category: Metabolite Pathway / Metabolic

## Description
Cardiolipin (CL) is an important component of the inner mitochondrial membrane where it constitutes about 20% of the total lipid composition. It is essential for the optimal function of numerous enzymes that are involved in mitochondrial energy metabolism (Wikipedia). Cardiolipin biosynthesis occurs mainly in the mitochondria, but there also exists an alternative synthesis route for CDP-diacylglycerol that takes place in the endoplasmic reticulum. This second route may supplement this pathway. All membrane-localized enzymes are coloured dark green in the image. First, dihydroxyacetone phosphate (or glycerone phosphate) from glycolysis is used by the cytosolic enzyme glycerol-3-phosphate dehydrogenase [NAD(+)] to synthesize sn-glycerol 3-phosphate. Second, the mitochondrial outer membrane enzyme glycerol-3-phosphate acyltransferase esterifies an acyl-group to the sn-1 position of sn-glycerol 3-phosphate to form 1-acyl-sn-glycerol 3-phosphate (lysophosphatidic acid or LPA). Third, the enzyme 1-acyl-sn-glycerol-3-phosphate acyltransferase converts LPA into phosphatidic acid (PA or 1,2-diacyl-sn-glycerol 3-phosphate) by esterifying an acyl-group to the sn-2 position of the glycerol backbone. PA is then transferred to the inner mitochondrial membrane to continue cardiolipin synthesis. Fourth, magnesium-dependent phosphatidate cytidylyltransferase catalyzes the conversion of PA into CDP-diacylglycerol. Fifth, CDP-diacylglycerol--glycerol-3-phosphate 3-phosphatidyltransferase synthesizes phosphatidylglycerophosphate (PGP). Sixth, phosphatidylglycerophosphatase and protein-tyrosine phosphatase dephosphorylates PGP to form phosphatidylglycerol (PG). Last, cardiolipin synthase catalyzes the synthesis of cardiolipin by transferring a phosphatidyl group from a second CDP-diacylglycerol to PG. It requires a divalent metal cation cofactor.

## Proteins
Glycerol-3-phosphate dehydrogenase [NAD(+)], cytoplasmic (GPD1, P21695); 1-Acyl-sn-glycerol-3-phosphate acyltransferase epsilon (AGPAT5, Q9NUQ2); Phosphatidate cytidylyltransferase 2 (CDS2, O95674); CDP-diacylglycerol--glycerol-3-phosphate 3-phosphatidyltransferase, mitochondrial (PGS1, Q32NB8); Phosphatidylglycerophosphatase and protein-tyrosine phosphatase 1 (PTPMT1, Q8WUK0); Cardiolipin synthase (CRLS1, Q9UJA2); Glycerol-3-phosphate acyltransferase

## Genes in the diagram
GPAM

## Metabolites
CDP-DG(16:0/18:1(9Z)); Coenzyme A; Cytidine monophosphate; Cytidine triphosphate; Dihydroxyacetone phosphate; Glycerol 3-phosphate; Hydrogen Ion; LysoPA(16:0/0:0); NAD; NADH; Oleoyl-CoA; PA(16:0/18:1(9Z)); PG(16:0/16:0); PGP(16:0/18:1(9Z)); Phosphate; Pyrophosphate; Water

## Reactions among these elements
1. Dihydroxyacetone phosphate + NADH => Glycerol 3-phosphate + NAD; catalysed by Glycerol-3-phosphate dehydrogenase [NAD(+)], cytoplasmic (GPD1)
2. LysoPA(16:0/0:0) + Oleoyl-CoA => PA(16:0/18:1(9Z)) + Coenzyme A; catalysed by 1-Acyl-sn-glycerol-3-phosphate acyltransferase epsilon (AGPAT5)
3. Cytidine triphosphate + PA(16:0/18:1(9Z)) => Pyrophosphate + CDP-DG(16:0/18:1(9Z)); catalysed by Phosphatidate cytidylyltransferase 2 (CDS2)
4. CDP-DG(16:0/18:1(9Z)) + Glycerol 3-phosphate => PGP(16:0/18:1(9Z)) + Cytidine monophosphate; catalysed by CDP-diacylglycerol--glycerol-3-phosphate 3-phosphatidyltransferase, mitochondrial (PGS1)

## References
PMID 16678169, PMID 21173190, PMID 22409430, PMID 18238778, PMID 16460752, PMID 24549054, PMID 7772607, PMID 14702039, PMID 17974005